Degradation of aromatic compounds - Debaryomyces hansenii
KEGG pathway dha01220
Organism: Debaryomyces hansenii (Eukaryotes > Fungi > Ascomycetes > Pichiomycetes)
The steps and any description are KEGG's general ones. This genome's genes are matched to them by orthology.
Class: Pathway map

Reactions
- Catechol => cis,cis-Muconate. Catechol + Oxygen <=> cis,cis-Muconate (R00817, EC 1.13.11.1). Catalysed by catechol 1,2-dioxygenase: DEHA2C14806g.
- 4-Methylcatechol => 3-Methyl-cis,cis-hexadienedioate. 4-Methylcatechol + Oxygen <=> 3-Methyl-cis,cis-hexadienedioate (R05299, EC 1.13.11.1). Catalysed by catechol 1,2-dioxygenase: DEHA2C14806g.
- Phenol => 4-Hydroxybenzoate. 4-Hydroxybenzoate <=> Phenol + CO2 (R01238, EC 4.1.1.61). Catalysed by flavin prenyltransferase: DEHA2G00704g.
- 6-Hydroxyhexanoic acid => Adipate semialdehyde. 6-Hydroxyhexanoic acid + NADP+ <=> Adipate semialdehyde + NADPH + H+ (R05231, EC 1.1.1.2). Catalysed by alcohol dehydrogenase (NADP+): DEHA2B00286g, DEHA2C04488g, DEHA2C04510g, DEHA2C17666g.
- 1-Hydroxymethylnaphthalene => 1-Naphthaldehyde. 1-Hydroxymethylnaphthalene + NAD+ <=> 1-Naphthaldehyde + NADH + H+ (R06917, EC 1.1.1.1). Catalysed by S-(hydroxymethyl)glutathione dehydrogenase / alcohol dehydrogenase: DEHA2G05808g; alcohol dehydrogenase, propanol-preferring: DEHA2C00880g, DEHA2D00748g, DEHA2F03938g, DEHA2G21032g.
- (2-Naphthyl)methanol => 2-Naphthaldehyde. (2-Naphthyl)methanol + NAD+ <=> 2-Naphthaldehyde + NADH + H+ (R06927, EC 1.1.1.1). Catalysed by S-(hydroxymethyl)glutathione dehydrogenase / alcohol dehydrogenase: DEHA2G05808g; alcohol dehydrogenase, propanol-preferring: DEHA2C00880g, DEHA2D00748g, DEHA2F03938g, DEHA2G21032g.
